One subsystem of Generic genome-scale metabolic model of Homo sapiens (vttresearch/Comp2GPR), a genome-scale metabolic model of Homo sapiens: 242 reactions.
The model file names no subsystems; reactions are grouped by the subsystem or pathway that their identifiers have in BiGG, VMH, KEGG or MetaCyc, so a group may be only a fragment of its pathway.

reaction | equation | compartment | EC | gene rule | PMID
Hydrolysis of AlaArgCys | 2 H2O + Alanyl-Arginyl-Cysteine → alanine + arginine + cysteine | cytosol | - | - | -
Hydrolysis of ArgAlaAla | arginine + D-alanyl-D-alanine → H2O + Arginyl-Alanyl-Alanine | cytosol | - | - | -
Hydrolysis of ArgGlyGly | arginine + Glycyl-Glycine → H2O + Arginyl-Glycyl-Glycine | cytosol | - | - | -
Hydrolysis of AlaArgGly | 2 H2O + Alanyl-Arginyl-Glycine → alanine + arginine + glycine | cytosol | - | - | -
Hydrolysis of AlaAsnLeu | 2 H2O + Alanyl-Asparaginyl-Leucine → alanine + asparagine + leucine | cytosol | - | - | -
Hydrolysis of AlaGlyLys | 2 H2O + Alanyl-Glycyl-Lysine → alanine + glycine + lysine | cytosol | - | - | -
Hydrolysis of AlaHisAla | 2 H2O + Alanyl-Histidyl-Alanine → 2 alanine + histidine | cytosol | - | - | -
Hydrolysis of AlaLysThr | 2 H2O + Alanyl-Lysine-Threonine → alanine + lysine + threonine | cytosol | - | - | -
Hydrolysis of ArgAlaPhe | 2 H2O + Arginyl-Alanine-Phenylalanine → alanine + arginine + phenylalanine | cytosol | - | - | -
Hydrolysis of ArgAlaThr | 2 H2O + Arginyl-Alanyl-Threonine → alanine + arginine + threonine | cytosol | - | - | -
Hydrolysis of ArgArg | H2O + Arginyl-Arginine → 2 arginine | cytosol | - | - | -
Hydrolysis of ArgArgLys | 2 H2O + Arginyl-Arginyl-Lysine → 2 arginine + lysine | cytosol | - | - | -
Hydrolysis of ArgArgMet | 2 H2O + Arginyl-Arginyl-Metheonine → 2 arginine + methionine | cytosol | - | - | -
Hydrolysis of ArgCysGly | 2 H2O + Arginyl-Cystinyl-Glycine → arginine + cysteine + glycine | cytosol | - | - | -
Hydrolysis of ArgCysSer | 2 H2O + Arginyl-Cystinyl-Serine → arginine + cysteine + serine | cytosol | - | - | -
Hydrolysis of ArgGluGlu | 2 H2O + Arginyl-Glutamyl-Glutamate → arginine + 2 glutamate | cytosol | - | - | -
Hydrolysis of ArgGluPro | 2 H2O + Arginyl-Glutamyl-Proline → arginine + glutamate + proline | cytosol | - | - | -
Hydrolysis of ArgHisThr | 2 H2O + Arginyl-Histidyl-Threonine → arginine + histidine + threonine | cytosol | - | - | -
Hydrolysis of ArgLeuPhe | 2 H2O + Arginyl-Leucyl-Phenylalanine → arginine + leucine + phenylalanine | cytosol | - | - | -
Hydrolysis of ArgLysAsp | 2 H2O + Arginyl-Lysyl-Aspartate → arginine + aspartate + lysine | cytosol | - | - | -
Hydrolysis of ArgPheArg | 2 H2O + Arginyl-Phenylalanine-Arginine → 2 arginine + phenylalanine | cytosol | - | - | -
Hydrolysis of ArgProMet | 2 H2O + Arginyl-Prolyl-Methionine → arginine + methionine + proline | cytosol | - | - | -
Hydrolysis of ArgProThr | 2 H2O + Arginyl-Prolyl-Threonine → arginine + proline + threonine | cytosol | - | - | -
Hydrolysis of ArgSerSer | 2 H2O + Arginyl-Seryl-Serine → arginine + 2 serine | cytosol | - | - | -
Hydrolysis of ArgTyrVal | 2 H2O + Arginyl-Tyrosyl-Valine → arginine + tyrosine + valine | cytosol | - | - | -
Hydrolysis of ArgValCys | 2 H2O + Arginyl-Valyl-Cysteine → arginine + cysteine + valine | cytosol | - | - | -
Hydrolysis of ArgValTrp | 2 H2O + Arginyl-Valyl-Tryptophan → arginine + tryptophan + valine | cytosol | - | - | -
Hydrolysis of TrpGlyLeu | tryptophan + Glycylleucine → H2O + Tryptophanyl-Glycyl-Leucine | cytosol | - | - | -
Hydrolysis of TrpGlyPhe | tryptophan + Glycyl-Phenylalanine → H2O + Tryptophanyl-Glycyl-Phenylalanine | cytosol | - | - | -
Hydrolysis of TrpProGly | tryptophan + L-Prolinylglycine → H+ + H2O + Tryptophanyl-Prolyl-Glycine | cytosol | - | - | -
Hydrolysis of AsnAsnArg | 2 H2O + Asparaginyl-Asparaginyl-Arginine → arginine + 2 asparagine | cytosol | - | - | -
Hydrolysis of AsnCysCys | 2 H2O + Asparaginyl-Cysteinyl-Cysteine → asparagine + 2 cysteine | cytosol | - | - | -
Hydrolysis of AsnMetPro | 2 H2O + Asparaginyl-Methionyl-Proline → asparagine + methionine + proline | cytosol | - | - | -
Hydrolysis of AsnPheAsp | 2 H2O + Asparaginyl-Phenylalanyl-Aspartate → asparagine + aspartate + phenylalanine | cytosol | - | - | -
Hydrolysis of AsnPheCys | 2 H2O + Asparaginyl-Phenylalanyl-Cysteine → asparagine + cysteine + phenylalanine | cytosol | - | - | -
Hydrolysis of AsnTyrGly | 2 H2O + Asparaginyl-Tyrosyl-Glycine → asparagine + glycine + tyrosine | cytosol | - | - | -
Hydrolysis of AsnTyrPhe | 2 H2O + Asparaginyl-Tyrosyl-Phenylalanine → asparagine + phenylalanine + tyrosine | cytosol | - | - | -
Hydrolysis of AsnTyrThr | 2 H2O + Asparaginyl-Tyrosyl-Threonine → asparagine + threonine + tyrosine | cytosol | - | - | -
Hydrolysis of AspAlaArg | 2 H2O + Asparaginyl-Alanyl-Arginine → alanine + arginine + aspartate | cytosol | - | - | -
Hydrolysis of AspAsnGlu | 2 H2O + Aspartyl-Asparaginyl-Glutamate → asparagine + aspartate + glutamate | cytosol | - | - | -
Hydrolysis of AspGlu | H2O + Aspartyl-Glutamate → aspartate + glutamate | cytosol | - | - | -
Hydrolysis of AspGluPro | 2 H2O + Aspartyl-Glutamyl-Proline → aspartate + glutamate + proline | cytosol | - | - | -
Hydrolysis of AspGluTrp | 2 H2O + Aspartyl-Glutamyl-Tryptophan → aspartate + glutamate + tryptophan | cytosol | - | - | -
Hydrolysis of AspHisCys | 2 H2O + Aspartyl-Histidyl-Cysteine → aspartate + cysteine + histidine | cytosol | - | - | -
Hydrolysis of AspHisPro | 2 H2O + Aspartyl-Histidyl-Proline → aspartate + histidine + proline | cytosol | - | - | -
Hydrolysis of AspLysGlu | 2 H2O + Aspartyl-Lysyl-Glutamate → aspartate + glutamate + lysine | cytosol | - | - | -
Hydrolysis of AspLysHis | 2 H2O + Aspartyl-Lysyl-Histidine → aspartate + histidine + lysine | cytosol | - | - | -
Hydrolysis of AspMetAsp | 2 H2O + Aspartyl-Methionyl-Aspartate → 2 aspartate + methionine | cytosol | - | - | -
Hydrolysis of AspProLys | 2 H2O + Aspartyl-Prolyl-Lysine → aspartate + lysine + proline | cytosol | - | - | -
Hydrolysis of AspValAsn | 2 H2O + Aspartyl-Valyl-Asparagine → asparagine + aspartate + valine | cytosol | - | - | -
Hydrolysis of CysAsnMet | 2 H2O + Cystyl-Asparaginyl-Methionine → asparagine + cysteine + methionine | cytosol | - | - | -
Hydrolysis of CysAspPhe | 2 H2O + Cystyl-Aspartyl-Phenylalanine → aspartate + cysteine + phenylalanine | cytosol | - | - | -
Hydrolysis of CysCys | H2O + Cystyl-Cysteine → 2 cysteine | cytosol | - | - | -
Hydrolysis of CysGlnMet | 2 H2O + Cystyl-Glutaminyl-Methionine → cysteine + glutamine + methionine | cytosol | - | - | -
Hydrolysis of CysGluHis | 2 H2O + Cystyl-Glutamyl-Histidine → cysteine + glutamate + histidine | cytosol | - | - | -
Hydrolysis of CysGluTrp | 2 H2O + Cystyl-Glutamyl-Tryptophan → cysteine + glutamate + tryptophan | cytosol | - | - | -
Hydrolysis of CysLeuThr | 2 H2O + Cystyl-Leucyl-Threonine → cysteine + leucine + threonine | cytosol | - | - | -
Hydrolysis of CysSerMet | 2 H2O + Cystyl-Seryl-Methionine → cysteine + methionine + serine | cytosol | - | - | -
Hydrolysis of CysTyrAsn | 2 H2O + Cystyl-Tyrosyl-Asparagine → asparagine + cysteine + tyrosine | cytosol | - | - | -
Hydrolysis of GlnAsnGln | 2 H2O + Glutaminyl-Asparaginyl-Glutamine → asparagine + 2 glutamine | cytosol | - | - | -
Hydrolysis of GlnHisHis | 2 H2O + Glutaminyl-Histidyl-Histidine → glutamine + 2 histidine | cytosol | - | - | -
Hydrolysis of GlnHisLys | 2 H2O + Glutaminyl-Histidyl-Lysine → glutamine + histidine + lysine | cytosol | - | - | -
Hydrolysis of GlnLysLys | 2 H2O + Glutaminyl-Lysyl-Lysine → glutamine + 2 lysine | cytosol | - | - | -
Hydrolysis of GlnLysTrp | 2 H2O + Glutaminyl-Lysyl-Tryptophan → glutamine + lysine + tryptophan | cytosol | - | - | -
Hydrolysis of GlnProGlu | 2 H2O + Glutaminyl-Prolyl-Glutamate → glutamate + glutamine + proline | cytosol | - | - | -
Hydrolysis of GlnTrpGlu | 2 H2O + Glutaminyl-Tryptophanyl-Glutamate → glutamate + glutamine + tryptophan | cytosol | - | - | -
Hydrolysis of GlnTyrLeu | 2 H2O + Glutaminyl-Tyrosyl-Leucine → glutamine + leucine + tyrosine | cytosol | - | - | -
Hydrolysis of GluArgLeu | 2 H2O + Glutaminyl-Arginyl-Leucine → arginine + glutamate + leucine | cytosol | - | - | -
Hydrolysis of GluAsnLeu | 2 H2O + Glutaminyl-Asparaginyl-Leucine → asparagine + glutamate + leucine | cytosol | - | - | -
Hydrolysis of GluGlu | H2O + Glutamyl-Glutamate → 2 glutamate | cytosol | - | - | -
Hydrolysis of GluIleLys | 2 H2O + Glutamyl-Isoleucyl-Lysine → glutamate + isoleucine + lysine | cytosol | - | - | -
Hydrolysis of GluLeu | H2O + Glutamyl-Leucine → glutamate + leucine | cytosol | - | - | -
Hydrolysis of GluMet | H2O + Glutamyl-Methionine → glutamate + methionine | cytosol | - | - | -
Hydrolysis of GluMetHis | 2 H2O + Glutamyl-Methioninyl-Histidine → glutamate + histidine + methionine | cytosol | - | - | -
Hydrolysis of GluThr | H2O + Glutamyl-Threonine → glutamate + threonine | cytosol | - | - | -
Hydrolysis of GluThrLys | 2 H2O + Glutamyl-Threonyl-Lysine → glutamate + lysine + threonine | cytosol | - | - | -
Hydrolysis of GluTrpAla | 2 H2O + Glutamyl-Tryptophanyl-Alanine → alanine + glutamate + tryptophan | cytosol | - | - | -
Hydrolysis of GlyHisAsn | 2 H2O + Glycyl-Histidyl-Asparagine → asparagine + glycine + histidine | cytosol | - | - | -
Hydrolysis of GlyHisLys | 2 H2O + Glycyl-Histidyl-Lysine → glycine + histidine + lysine | cytosol | - | - | -
Hydrolysis of GlyLysCys | 2 H2O + Glycyl-Lysyl-Cysteine → cysteine + glycine + lysine | cytosol | - | - | -
Hydrolysis of GlyLysPhe | 2 H2O + Glycyl-Lysyl-Phenylalanine → glycine + lysine + phenylalanine | cytosol | - | - | -
Hydrolysis of GlyTyrLys | 2 H2O + Glycyl-Tyrosyl-Lysine → glycine + lysine + tyrosine | cytosol | - | - | -
Hydrolysis of GlyValHis | 2 H2O + Glycyl-Valyl-Histidine → glycine + histidine + valine | cytosol | - | - | -
Hydrolysis of HisArgCys | 2 H2O + Histidyl-Arginyl-Cysteine → arginine + cysteine + histidine | cytosol | - | - | -
Hydrolysis of HisArgSer | 2 H2O + Histidyl-Arginyl-Serine → arginine + histidine + serine | cytosol | - | - | -
Hydrolysis of HisAsp | H2O + Histidyl-Aspartate → aspartate + histidine | cytosol | - | - | -
Hydrolysis of HisCysCys | 2 H2O + Histidyl-Cystyl-Cysteine → 2 cysteine + histidine | cytosol | - | - | -
Hydrolysis of HisGlnAla | 2 H2O + Histidyl-Glutaminyl-Alanine → alanine + glutamine + histidine | cytosol | - | - | -
Hydrolysis of HisGlu | H2O + Histidyl-Glutamate → glutamate + histidine | cytosol | - | - | -
Hydrolysis of HisGluGln | 2 H2O + Histidyl-Glutamyl-Glutamine → glutamate + glutamine + histidine | cytosol | - | - | -
Hydrolysis of HisGlyLys | 2 H2O + Histidyl-Lysyl-Lysine → glycine + histidine + lysine | cytosol | - | - | -
Hydrolysis of HisHisLys | 2 H2O + Histidyl-Histidyl-Lysine → 2 histidine + lysine | cytosol | - | - | -
Hydrolysis of HisLysAla | 2 H2O + Histidyl-Lysyl-Alanine → alanine + histidine + lysine | cytosol | - | - | -
Hydrolysis of HisLysGlu | 2 H2O + Histidyl-Lysyl-Glutamate → glutamate + histidine + lysine | cytosol | - | - | -
Hydrolysis of HisLysIle | 2 H2O + Histidyl-Lysyl-Isoleucine → histidine + isoleucine + lysine | cytosol | - | - | -
Hydrolysis of HisLysThr | 2 H2O + Histidyl-Lysyl-Threonine → histidine + lysine + threonine | cytosol | - | - | -
Hydrolysis of HisLysVal | 2 H2O + Histidyl-Lysyl-Valine → histidine + lysine + valine | cytosol | - | - | -
Hydrolysis of HisMet | H2O + Histidyl-Methionine → histidine + methionine | cytosol | - | - | -
Hydrolysis of HisMetGln | 2 H2O + Histidyl-Methionyl-Glutamine → glutamine + histidine + methionine | cytosol | - | - | -
Hydrolysis of HisPheArg | 2 H2O + Histidyl-Phenylalanyl-Arginine → arginine + histidine + phenylalanine | cytosol | - | - | -
Hydrolysis of HisProLys | 2 H2O + Histidyl-Prolyl-Lysine → histidine + lysine + proline | cytosol | - | - | -
Hydrolysis of HisTrpHis | 2 H2O + Histidyl-Tryptophanyl-Histidine → 2 histidine + tryptophan | cytosol | - | - | -
Hydrolysis of IleArgIle | 2 H2O + Isoleucyl-Arginyl-Isoleucine → arginine + 2 isoleucine | cytosol | - | - | -
Hydrolysis of IleAsnHis | 2 H2O + Isoleucyl-Asparaginyl-Histidine → asparagine + histidine + isoleucine | cytosol | - | - | -
Hydrolysis of IleAsp | H2O + Isolecyl-Aspartate → aspartate + isoleucine | cytosol | - | - | -
Hydrolysis of IleGlnGlu | 2 H2O + Isolecyl-Glutaminyl-Glutamate → glutamate + glutamine + isoleucine | cytosol | - | - | -
Hydrolysis of IleGlyArg | 2 H2O + Isolecyl-Glycyl-Arginine → arginine + glycine + isoleucine | cytosol | - | - | -
Hydrolysis of IleProLys | 2 H2O + Isolecyl-Prolyl-Lysine → isoleucine + lysine + proline | cytosol | - | - | -
Hydrolysis of IleSerArg | 2 H2O + Isolecyl-Seryl-Arginine → arginine + isoleucine + serine | cytosol | - | - | -
Hydrolysis of IleTrpTyr | 2 H2O + Isolecyl-Tryptophanyl-Tyrosine → isoleucine + tryptophan + tyrosine | cytosol | - | - | -
Hydrolysis of LeuAlaArg | 2 H2O + Leucyl-Alanyl-Arginine → alanine + arginine + leucine | cytosol | - | - | -
Hydrolysis of LeuAsnAsp | 2 H2O + Leucyl-Asparaginyl-Aspartate → asparagine + aspartate + leucine | cytosol | - | - | -
Hydrolysis of LeuAspLys | 2 H2O + Leucyl-Aspartyl-Lysine → aspartate + leucine + lysine | cytosol | - | - | -
Hydrolysis of LeuLeuTrp | 2 H2O + Leucyl-Leucyl-Tryptophan → 2 leucine + tryptophan | cytosol | - | - | -
Hydrolysis of LeuPro | H2O + Leucyl-Proline → leucine + proline | cytosol | - | - | -
Hydrolysis of LeuProArg | 2 H2O + Leucyl-Prolyl-Arginine → arginine + leucine + proline | cytosol | - | - | -
Hydrolysis of LeuSerTrp | 2 H2O + Leucyl-Seryl-Tryptophan → leucine + serine + tryptophan | cytosol | - | - | -
Hydrolysis of LeuTrp | H2O + Leucyl-Tryptophan → leucine + tryptophan | cytosol | - | - | -
Hydrolysis of LeuTrpArg | 2 H2O + Leucyl-Tryptophanyl-Arginine → arginine + leucine + tryptophan | cytosol | - | - | -
Hydrolysis of LeuTyrTyr | 2 H2O + Leucyl-Tyrosyl-Tyrosine → leucine + 2 tyrosine | cytosol | - | - | -
Hydrolysis of LeuVal | H2O + Leucyl-Valine → leucine + valine | cytosol | - | - | -
Hydrolysis of LysArgLeu | H+ + 2 H2O + Lysyl-Arginyl-Leucine → arginine + leucine + lysine | cytosol | - | - | -
Hydrolysis of LysCysHis | 2 H2O + Lysyl-Cysteinyl-Histidine → cysteine + histidine + lysine | cytosol | - | - | -
Hydrolysis of LysGlnPhe | 2 H2O + Lysyl-Glutaminyl-Phenylalanine → glutamine + lysine + phenylalanine | cytosol | - | - | -
Hydrolysis of LysGluGlu | 2 H2O + Lysyl-Glutamyl-Glutamate → 2 glutamate + lysine | cytosol | - | - | -
Hydrolysis of LysLysLys | 2 H2O + Lysyl-Lysyl-Lysine → 3 lysine | cytosol | - | - | -
Hydrolysis of LysPheIle | 2 H2O + Lysyl-Phenylalanyl-Isoleucine → isoleucine + lysine + phenylalanine | cytosol | - | - | -
Hydrolysis of LysTrpArg | 2 H2O + Lysyl-Tryptophanyl-Arginine → arginine + lysine + tryptophan | cytosol | - | - | -
Hydrolysis of LysTyrIle | 2 H2O + Lysyl-Tyrosyl-Isoleucine → isoleucine + lysine + tyrosine | cytosol | - | - | -
Hydrolysis of LysValPhe | 2 H2O + Lysyl-Valyl-Phenylalanine → lysine + phenylalanine + valine | cytosol | - | - | -
Hydrolysis of LysValTrp | 2 H2O + Lysyl-Valyl-Tryptophan → lysine + tryptophan + valine | cytosol | - | - | -
Hydrolysis of MetArgLeu | 2 H2O + Methionyl-Arginyl-Leucine → arginine + leucine + methionine | cytosol | - | - | -
Hydrolysis of MetAsnTyr | 2 H2O + Methionyl-Asparaginyl-Tyrosine → asparagine + methionine + tyrosine | cytosol | - | - | -
Hydrolysis of MetGlnTyr | 2 H2O + Methionyl-Glutaminyl-Tyrosine → glutamine + methionine + tyrosine | cytosol | - | - | -
Hydrolysis of MetGlyArg | 2 H2O + Methionyl-Glycyl-Arginine → arginine + glycine + methionine | cytosol | - | - | -
Hydrolysis of MetHisLys | 2 H2O + Methionyl-Histidyl-Lysine → histidine + lysine + methionine | cytosol | - | - | -
Hydrolysis of MetMetIle | 2 H2O + Methionyl-Methionyl-Isoleucine → isoleucine + 2 methionine | cytosol | - | - | -
Hydrolysis of MetPheArg | 2 H2O + Methionyl-Phenylalanyl-Arginine → arginine + methionine + phenylalanine | cytosol | - | - | -
Hydrolysis of MetTrpPhe | 2 H2O + Methionyl-Tryptophanyl-Phenylalanine → methionine + phenylalanine + tryptophan | cytosol | - | - | -
Hydrolysis of PheAsnMet | 2 H2O + Phenylalanyl-Asparaginyl-Methionine → asparagine + methionine + phenylalanine | cytosol | - | - | -
Hydrolysis of PheAsp | H2O + Phenylalanyl-Aspartate → aspartate + phenylalanine | cytosol | - | - | -
Hydrolysis of PheGlnPhe | 2 H2O + Phenylalanyl-Glutaminyl-Phenylalanine → glutamine + 2 phenylalanine | cytosol | - | - | -
Hydrolysis of PheLeu | H2O + Phenylalanyl-Leucine → leucine + phenylalanine | cytosol | - | - | -
Hydrolysis of PheLeuAsp | 2 H2O + Phenylalanyl-Leucyl-Aspartate → aspartate + leucine + phenylalanine | cytosol | - | - | -
Hydrolysis of PheLeuHis | 2 H2O + Phenylalanyl-Leucyl-Histidine → histidine + leucine + phenylalanine | cytosol | - | - | -
Hydrolysis of PheLysAla | 2 H2O + Phenylalanyl-Lysyl-Alanine → alanine + lysine + phenylalanine | cytosol | - | - | -
Hydrolysis of PheLysPro | 2 H2O + Phenylalanyl-Lysyl-Proline → lysine + phenylalanine + proline | cytosol | - | - | -
Hydrolysis of PhePhe | H2O + Phenylalanyl-Phenylalanine → 2 phenylalanine | cytosol | - | - | -
Hydrolysis of PhePheAsn | 2 H2O + Phenylalanyl-Phenylalaninyl-Asparagine → asparagine + 2 phenylalanine | cytosol | - | - | -
Hydrolysis of PhePheThr | 2 H2O + Phenylalanyl-Phenylalaninyl-Threonine → 2 phenylalanine + threonine | cytosol | - | - | -
Hydrolysis of PheProArg | 2 H2O + Phenylalanyl-Prolyl-Arginine → arginine + phenylalanine + proline | cytosol | - | - | -
Hydrolysis of PheSerTrp | 2 H2O + Phenylalanyl-Seryl-Tryptophan → phenylalanine + serine + tryptophan | cytosol | - | - | -
Hydrolysis of PheThrLys | 2 H2O + Phenylalanyl-Threonyl-Lysine → lysine + phenylalanine + threonine | cytosol | - | - | -
Hydrolysis of PheTrpLeu | 2 H2O + Phenylalanyl-Tryptophanyl-Leucine → leucine + phenylalanine + tryptophan | cytosol | - | - | -
Hydrolysis of PheTyr | H2O + Phenylalanyl-Tyrosine → phenylalanine + tyrosine | cytosol | - | - | -
Hydrolysis of PheTyrGln | 2 H2O + Phenylalanyl-Tyrosinyl-Glutamine → glutamine + phenylalanine + tyrosine | cytosol | - | - | -
Hydrolysis of PheTyrLys | 2 H2O + Phenylalanyl-Tyrosinyl-Lysine → lysine + phenylalanine + tyrosine | cytosol | - | - | -
Hydrolysis of ProArgAsp | 2 H2O + Prolyl-Arginyl-Aspartate → arginine + aspartate + proline | cytosol | - | - | -
Hydrolysis of ProArgCys | 2 H2O + Prolyl-Arginyl-Cysteine → arginine + cysteine + proline | cytosol | - | - | -
Hydrolysis of ProAsnCys | 2 H2O + Prolyl-Asparaginyl-Cysteine → asparagine + cysteine + proline | cytosol | - | - | -
Hydrolysis of ProCys | H2O + Prolyl-Cysteine → cysteine + proline | cytosol | - | - | -
Hydrolysis of ProGlnPro | 2 H2O + Prolyl-Glutaminyl-Proline → glutamine + 2 proline | cytosol | - | - | -
Hydrolysis of ProGluLys | 2 H2O + Prolyl-Glutamatsyl-Lysine → glutamate + lysine + proline | cytosol | - | - | -
Hydrolysis of ProHis | H2O + Prolyl-Histidine → histidine + proline | cytosol | - | - | -
Hydrolysis of ProHisTyr | 2 H2O + Prolyl-Histidyl-Tyrosine → H+ + histidine + proline + tyrosine | cytosol | - | - | -
Hydrolysis of ProLeuArg | 2 H2O + Prolyl-Leucyl-Arginine → arginine + leucine + proline | cytosol | - | - | -
Hydrolysis of ProLysPro | 2 H2O + Prolyl-Lysyl-Proline → lysine + 2 proline | cytosol | - | - | -
Hydrolysis of ProPhe | H2O + Prolyl-Phenylalanine → phenylalanine + proline | cytosol | - | - | -
Hydrolysis of ProProArg | 2 H2O + Prolyl-Prolyl-Arginine → arginine + 2 proline | cytosol | - | - | -
Hydrolysis of ProProPro | 2 H2O + Prolyl-Prolyl-Proline → 3 proline | cytosol | - | - | -
Hydrolysis of ProTrpLys | 2 H2O + Prolyl-Tryptophanyl-Lysine → lysine + proline + tryptophan | cytosol | - | - | -
Hydrolysis of ProTrpThr | 2 H2O + Prolyl-Tryptophanyl-Threonine → proline + threonine + tryptophan | cytosol | - | - | -
Hydrolysis of ProValGln | 2 H2O + Prolyl-Valyl-Glutamine → glutamine + proline + valine | cytosol | - | - | -
Hydrolysis of SerArgAla | 2 H2O + Seryl-Arginyl-Alanine → alanine + arginine + serine | cytosol | - | - | -
Hydrolysis of SerArgTrp | 2 H2O + Seryl-Arginyl-Tryptophan → arginine + serine + tryptophan | cytosol | - | - | -
Hydrolysis of SerCysArg | 2 H2O + Seryl-Cysteinyl-Arginine → arginine + cysteine + serine | cytosol | - | - | -
Hydrolysis of SerGlyGlu | 2 H2O + Seryl-Glycyl-Glutamate → glutamate + glycine + serine | cytosol | - | - | -
Hydrolysis of SerLysHis | 2 H2O + Seryl-Lysyl-Histidine → histidine + lysine + serine | cytosol | - | - | -
Hydrolysis of SerPheLys | 2 H2O + Seryl-Phenylalanyl-Lysine → lysine + phenylalanine + serine | cytosol | - | - | -
Hydrolysis of SerTrpHis | 2 H2O + Seryl-Tryptophanyl-Histidine → histidine + serine + tryptophan | cytosol | - | - | -
Hydrolysis of ThrArgTyr | 2 H2O + Threonyl-Arginyl-Tyrosine → arginine + threonine + tyrosine | cytosol | - | - | -
Hydrolysis of ThrAsnTyr | 2 H2O + Threonyl-Asparaginyl-Tyrosine → asparagine + threonine + tyrosine | cytosol | - | - | -
Hydrolysis of ThrGlnGlu | 2 H2O + Threonyl-Glutaminyl-Glutamate → glutamate + glutamine + threonine | cytosol | - | - | -
Hydrolysis of ThrGlnTyr | 2 H2O + Threonyl-Glutaminyl-Tyrosine → glutamine + threonine + tyrosine | cytosol | - | - | -
Hydrolysis of ThrHisHis | 2 H2O + Threonyl-Histidinyl-Histidine → 2 histidine + threonine | cytosol | - | - | -
Hydrolysis of ThrIleArg | 2 H2O + Threonyl-Isoleucyl-Arginine → arginine + isoleucine + threonine | cytosol | - | - | -
Hydrolysis of ThrMetArg | 2 H2O + Threonyl-Methionyl-Arginine → arginine + methionine + threonine | cytosol | - | - | -
Hydrolysis of ThrPheArg | 2 H2O + Threonyl-Phenylalanyl-Arginine → arginine + phenylalanine + threonine | cytosol | - | - | -
Hydrolysis of ThrSerArg | 2 H2O + Threonyl-Seryl-Arginine → arginine + serine + threonine | cytosol | - | - | -
Hydrolysis of ThrThrArg | 2 H2O + Threonyl-Threonyl-Arginine → arginine + 2 threonine | cytosol | - | - | -
Hydrolysis of ThrTyrMet | 2 H2O + Threonyl-Tyrosyl-Methionine → methionine + threonine + tyrosine | cytosol | - | - | -
Hydrolysis of TrpAlaPro | 2 H2O + Tryptophanyl-Alanyl-Proline → alanine + proline + tryptophan | cytosol | - | - | -
Hydrolysis of TrpArgAla | 2 H2O + Tryptophanyl-Arginyl-Alanine → alanine + arginine + tryptophan | cytosol | - | - | -
Hydrolysis of TrpAspAsp | 2 H2O + Tryptophanyl-Aspartyl-Aspartate → 2 aspartate + tryptophan | cytosol | - | - | -
Hydrolysis of TrpGlnGln | 2 H2O + Tryptophanyl-Glutaminyl-Glutamine → 2 glutamine + tryptophan | cytosol | - | - | -
Hydrolysis of TrpGluGly | 2 H2O + Tryptophanyl-Glutamyl-Glycine → glutamate + glycine + tryptophan | cytosol | - | - | -
Hydrolysis of TrpGluLeu | 2 H2O + Tryptophanyl-Glutamyl-Leucine → glutamate + leucine + tryptophan | cytosol | - | - | -
Hydrolysis of TrpGluPro | 2 H2O + Tryptophanyl-Glutamyl-Proline → glutamate + proline + tryptophan | cytosol | - | - | -
Hydrolysis of TrpGluTyr | 2 H2O + Tryptophanyl-Glutamyl-Tyrosine → glutamate + tryptophan + tyrosine | cytosol | - | - | -
Hydrolysis of TrpGlyVal | 2 H2O + Tryptophanyl-Glycyl-Valine → glycine + tryptophan + valine | cytosol | - | - | -
Hydrolysis of TrpHisMet | 2 H2O + Tryptophanyl-Histidyl-Methionine → histidine + methionine + tryptophan | cytosol | - | - | -
Hydrolysis of TrpIleLys | 2 H2O + Tryptophanyl-Isoleucyl-Lysine → isoleucine + lysine + tryptophan | cytosol | - | - | -
Hydrolysis of TrpIleTrp | 2 H2O + Tryptophanyl-Isoleucyl-Tryptophan → isoleucine + 2 tryptophan | cytosol | - | - | -
Hydrolysis of TrpLeuVal | 2 H2O + Tryptophanyl-Leucyl-Valine → leucine + tryptophan + valine | cytosol | - | - | -
Hydrolysis of TrpLys | H2O + Tryptophanyl-Lysine → lysine + tryptophan | cytosol | - | - | -
Hydrolysis of TrpMetArg | 2 H2O + Tryptophanyl-Methionyl-Arginine → arginine + methionine + tryptophan | cytosol | - | - | -
Hydrolysis of TrpMetVal | 2 H2O + Tryptophanyl-Methionyl-Valine → methionine + tryptophan + valine | cytosol | - | - | -
Hydrolysis of TrpPhe | H2O + Tryptophanyl-Phenylalanine → phenylalanine + tryptophan | cytosol | - | - | -
Hydrolysis of TrpProLeu | 2 H2O + Tryptophanyl-Prolyl-Leucine → leucine + proline + tryptophan | cytosol | - | - | -
Hydrolysis of TrpProVal | 2 H2O + Tryptophanyl-Prolyl-Valine → proline + tryptophan + valine | cytosol | - | - | -
Hydrolysis of TrpSerTyr | 2 H2O + Tryptophanyl-Seryl-Tyrosine → serine + tryptophan + tyrosine | cytosol | - | - | -
Hydrolysis of TrpThrGlu | 2 H2O + Tryptophanyl-Threonyl-Glutamate → glutamate + threonine + tryptophan | cytosol | - | - | -
Hydrolysis of TrpThrIle | 2 H2O + Tryptophanyl-Threonyl-Isoleucine → isoleucine + threonine + tryptophan | cytosol | - | - | -
Hydrolysis of TrpThrTyr | 2 H2O + Tryptophanyl-Threonyl-Tyrosine → threonine + tryptophan + tyrosine | cytosol | - | - | -
Hydrolysis of TrpTyrGln | 2 H2O + Tryptophanyl-Tyrosyl-Glutamine → glutamine + tryptophan + tyrosine | cytosol | - | - | -
Hydrolysis of TrpTyrTyr | 2 H2O + Tryptophanyl-Tyrosyl-Tyrosine → tryptophan + 2 tyrosine | cytosol | - | - | -
Hydrolysis of TrpValAsp | 2 H2O + Tryptophanyl-Valyl-Aspartate → aspartate + tryptophan + valine | cytosol | - | - | -
Hydrolysis of TyrAla | H2O + Tyrosyl-Alanine → alanine + tyrosine | cytosol | - | - | -
Hydrolysis of TyrAlaPhe | 2 H2O + Tyrosyl-Alaninyl-Phenylalanine → alanine + phenylalanine + tyrosine | cytosol | - | - | -
Hydrolysis of TyrArgGlu | 2 H2O + Tyrosyl-Arginyl-Glutamate → arginine + glutamate + tyrosine | cytosol | - | - | -
Hydrolysis of TyrArgSer | 2 H2O + Tyrosyl-Arginyl-Serine → arginine + serine + tyrosine | cytosol | - | - | -
Hydrolysis of TyrAspArg | 2 H2O + Tyrosyl-Aspartyl-Arginine → arginine + aspartate + tyrosine | cytosol | - | - | -
Hydrolysis of TyrCysGly | 2 H2O + Tyrosyl-Cysteinyl-Glycine → cysteine + glycine + tyrosine | cytosol | - | - | -
Hydrolysis of TyrCysThr | 2 H2O + Tyrosyl-Cysteinyl-Threonine → cysteine + threonine + tyrosine | cytosol | - | - | -
Hydrolysis of TyrGlu | H2O + Tyrosyl-Glutamate → glutamate + tyrosine | cytosol | - | - | -
Hydrolysis of TyrLeuArg | 2 H2O + Tyrosyl-Leucyl-Arginine → arginine + leucine + tyrosine | cytosol | - | - | -
Hydrolysis of TyrPheTyr | 2 H2O + Tyrosyl-Phenylalanyl-Tyrosine → phenylalanine + 2 tyrosine | cytosol | - | - | -
Hydrolysis of TyrThr | H2O + Tyrosyl-Threonine → threonine + tyrosine | cytosol | - | - | -
Hydrolysis of TyrTrpPhe | 2 H2O + Tyrosyl-Tryptophanyl-Phenylalanine → phenylalanine + tryptophan + tyrosine | cytosol | - | - | -
Hydrolysis of TyrTyr | H2O + Tyrosyl-Tyrosine → 2 tyrosine | cytosol | - | - | -
Hydrolysis of TyrValMet | 2 H2O + Tyrosyl-Valyl-Methionine → methionine + tyrosine + valine | cytosol | - | - | -
Hydrolysis of ValArgGly | 2 H2O + Valyl-Arginyl-Glycine → arginine + glycine + valine | cytosol | - | - | -
Hydrolysis of ValHisAsn | 2 H2O + Valyl-Histidyl-Asparagine → asparagine + histidine + valine | cytosol | - | - | -
Hydrolysis of ValLeuPhe | 2 H2O + Valyl-Leucyl-Phenylalanine → leucine + phenylalanine + valine | cytosol | - | - | -
Hydrolysis of ValLysTyr | 2 H2O + Valyl-Lysyl-Tyrosine → lysine + tyrosine + valine | cytosol | - | - | -
Hydrolysis of ValPheArg | 2 H2O + Valyl-Phenylalanyl-Arginine → arginine + phenylalanine + valine | cytosol | - | - | -
Hydrolysis of ValProTrp | 2 H2O + Valyl-Prolyl-Tryptophan → proline + tryptophan + valine | cytosol | - | - | -
Hydrolysis of ValSerArg | 2 H2O + Valyl-Seryl-Arginine → arginine + serine + valine | cytosol | - | - | -
Hydrolysis of ValTrpPhe | 2 H2O + Valyl-Tryptophanyl-Phenylalanine → phenylalanine + tryptophan + valine | cytosol | - | - | -
Hydrolysis of ValTrpVal | 2 H2O + Valyl-Tryptophanyl-Valine → tryptophan + 2 valine | cytosol | - | - | -
Hydrolysis of ValVal | H2O + Valyl-Valine → 2 valine | cytosol | - | - | -
Hydrolysis of TrpGlyAsp | 2 H2O + Tryptophanyl-Glycyl-Aspartate → aspartate + glycine + tryptophan | cytosol | - | - | -

Subsystem: Peptide metabolism